One subsystem of bin_005 (David-Lee86/min-com-choc), a genome-scale metabolic model of an organism or community that the file does not name: 5 reactions and 7 genes.

1. 2,3,4-saturated-fatty-acid-[acp] reductase
   a trans-2-enoyl-[acyl-carrier protein] + NADH + H+ => a 2,3,4-saturated fatty acyl-[acp] + NAD+  (cytosol)
   Genes: (bin_005_contig22_21592_21936_+) or (bin_005_contig22_21948_22487_+)

2. 3-oxoacyl-[acyl-carrier protein] synthase
   a 2,3,4-saturated fatty acyl-[acp] + a malonyl-[acp] + H+ => a 3-oxoacyl-[acp] + CO2 + a soluble [acyl-carrier protein]  (cytosol)
   Genes: bin_005_contig22_24350_25546_+

3. (3R)-3-Hydroxyacyl-[acyl-carrier-protein]:NADP+ oxidoreductase
   a 3-oxoacyl-[acp] + NADPH + H+ => a (3R)-3-hydroxyacyl-[acyl-carrier protein] + NADP+  (cytosol)
   Genes: (bin_005_contig20_8956_9690_-) or (bin_005_contig22_23485_24216_+)

4. (3R)-3-hydroxyacyl-[acyl-carrier protein] hydro-lyase (trans-2-enoyl-[acyl-carrier protein]-forming)
   a (3R)-3-hydroxyacyl-[acyl-carrier protein] => a trans-2-enoyl-[acyl-carrier protein] + H2O  (cytosol)
   Genes: (bin_005_contig22_26061_26492_+) or (bin_005_contig22_19287_19733_+)

5. 2,3,4-saturated fatty acyl-[acp] dehydrogenase
   NADPH + a trans-2-enoyl-[acyl-carrier protein] + H+ => a 2,3,4-saturated fatty acyl-[acp] + NADP+  (cytosol)

Genes: bin_005_contig22_21592_21936_+, bin_005_contig22_21948_22487_+, bin_005_contig22_26061_26492_+, bin_005_contig22_19287_19733_+, bin_005_contig20_8956_9690_-, bin_005_contig22_23485_24216_+, bin_005_contig22_24350_25546_+

Subsystem: fatty acid elongation -- saturated